Tryptophan metabolism in Lactobacillus helveticus
Subsystem of Lactobacillus helveticus strain LMG 22464 (Tjmoutinho/Lactobacillus), a genome-scale metabolic model of Lactobacillus helveticus. It holds 5 reactions and 3 genes.
The model file names no subsystems; reactions are grouped by the subsystem or pathway that their identifiers have in BiGG, VMH, KEGG or MetaCyc, so a group may be only a fragment of its pathway.

reaction | equation | compartment | EC | gene rule | PMID
rxn03360_c: 5-Hydroxykynurenamine decarboxy-lyase | CO2 + 5-Hydroxykynurenamine <=> H+ + 5-Hydroxykynurenine | cytosol | 4.1.1.28 | 1587__SBML_DOT SBML_DOT__peg_._1842 | -
rxn00484_c: L-Tryptophan decarboxy-lyase | L-Tryptophan + H+ => CO2 + Tryptamine | cytosol | 4.1.1.105, 4.1.1.28 | 1587__SBML_DOT SBML_DOT__peg_._1842 | -
rxn03366_c: rxn03366 | H2O + NADP + 5-(2'-Formylethyl)-4,6-dihydroxypicolinate <=> NADPH + 2 H+ + 5-(2'-Carboxyethyl)-4,6-dihydroxypicolinate | cytosol | 1.2.1.- | 1587__SBML_DOT SBML_DOT__peg_._864 | -
rxn03365_c: rxn03365 | H2O + NAD + 5-(2'-Formylethyl)-4,6-dihydroxypicolinate <=> NADH + 2 H+ + 5-(2'-Carboxyethyl)-4,6-dihydroxypicolinate | cytosol | 1.2.1.- | 1587__SBML_DOT SBML_DOT__peg_._864 | -
rxn01948_c: 5-Hydroxy-L-tryptophan decarboxy-lyase | H+ + 5-Hydroxy-L-tryptophan <=> CO2 + Serotonin | cytosol | 4.1.1.28 | 1587__SBML_DOT SBML_DOT__peg_._1842 | -